Cellulose Metabolism in an organism or community that the file does not name
Subsystem of NP_bin_29_pep (JianfengLiu1/Biohydrogen_GEMs_iMeta), a genome-scale metabolic model of an organism or community that the file does not name. It holds 3 reactions and 1 gene.
The model file names no subsystems; reactions are grouped by the subsystem or pathway that their identifiers have in BiGG, VMH, KEGG or MetaCyc, so a group may be only a fragment of its pathway.

- Cellulose (n=4 repeating units) + H2O -> 2 Cellobiose in the cytosol. Celluase, no gene assigned.
- Cellobiose + Phosphate <-> D-Glucose 1-phosphate + D-Glucose in the cytosol. Cellobiose phosphorylase (EC 2.4.1.20), encoded by NP_bin_29_GM001185.
- Cellulose (n=6 repeating units) + 2 H2O -> 3 Cellobiose in the cytosol. Celluase, no gene assigned.